One subsystem of AGORA2 Staphylococcus aureus subsp aureus WBG10049, a genome-scale metabolic model of Staphylococcus aureus subsp aureus WBG10049, version 2.01: 24 reactions and 11 genes.

reaction | equation | compartment | EC | gene rule | PMID
Hydroxybenzoate octaprenyltransferase | 4-hydroxybenzoate + all-trans-Octaprenyl diphosphate → 3-Octaprenyl-4-hydroxybenzoate + Diphosphate | cytosol | 2.5.1.39 | - | -
Octaprenyl-hydroxybenzoate decarboxylase | 3-Octaprenyl-4-hydroxybenzoate + H+ → 2-Octaprenylphenol + CO2 | cytosol | 4.1.1.- | - | -
2-Octaprenylphenol hydroxylase (anaerobic) | 2-Octaprenylphenol + 2 ATP + 3 H2O + NAD+ → 2-Octaprenyl-6-hydroxyphenol + 2 ADP + 3 H+ + NADH + 2 phosphate | cytosol | - | - | -
2-octaprenyl-6-hydroxyphenol methylase | 2-Octaprenyl-6-hydroxyphenol + S-Adenosyl-L-methionine → 2-Octaprenyl-6-methoxyphenol + S-Adenosyl-L-homocysteine + H+ | cytosol | 2.1.1.222, 2.1.1.64 | - | -
2-octaprenyl-6-methoxyphenol hydroxylase (anaerobic) | 2-Octaprenyl-6-methoxyphenol + 2 ATP + 3 H2O + NAD+ → 2-Octaprenyl-6-methoxy-1,4-benzoquinol + 2 ADP + 3 H+ + NADH + 2 phosphate | cytosol | 1.14.13.- | - | -
2-Octaprenyl-6-methoxy-benzoquinol methylase | 2-Octaprenyl-6-methoxy-1,4-benzoquinol + S-Adenosyl-L-methionine → 2-Octaprenyl-3-methyl-6-methoxy- 1,4-benzoquinol + S-Adenosyl-L-homocysteine + H+ | cytosol | 2.1.1.201 | - | -
2-Octaprenyl-3-methyl-6-methoxy-1,4-benzoquinol hydroxylase (anaerobic) | 2-Octaprenyl-3-methyl-6-methoxy- 1,4-benzoquinol + 2 ATP + 3 H2O + NAD+ → 2-Octaprenyl-3-methyl-5-hydroxy-6-methoxy-1,4-benzoquinol + 2 ADP + 3 H+ + NADH + 2 phosphate | cytosol | 1.14.13.- | - | -
3-Dimethylubiquinonol 3-methyltransferase | 2-Octaprenyl-3-methyl-5-hydroxy-6-methoxy-1,4-benzoquinol + S-Adenosyl-L-methionine → S-Adenosyl-L-homocysteine + H+ + Ubiquinol-8 | cytosol | 2.1.1.64 | - | -
S-adenosylmethione,2-demthylmenaquinone methyltransferase (menaquinone 7) | S-Adenosyl-L-homocysteine + Menaquinol 7 + NADP+ → 2-Demethylmenaquinone 7 + S-Adenosyl-L-methionine + NADPH | cytosol | - | - | -
1,4-dihydroxy-2-naphthoate polyprenyltransferase | 2-Demethylmenaquinone 7 + CO2 + NADH + Diphosphate → 1,4-Dihydroxy-2-naphthoate + all-trans-Heptaprenyl diphosphate + NAD+ | cytosol | 2.5.1.74 | - | -
1,4-dihydroxy-2-naphthoate octaprenyltransferase | 1,4-Dihydroxy-2-naphthoate + all-trans-Octaprenyl diphosphate → 2-Demethylmenaquinone 8 + CO2 + H+ + Diphosphate | cytosol | - | 585160.3.504.peg | -
S-adenosylmethione:2-demthylmenaquinone methyltransferase (menaquinone 8) | 2-Demethylmenaquinone 8 + S-Adenosyl-L-methionine ⇌ S-Adenosyl-L-homocysteine + H+ + Menaquinone 8 | cytosol | - | 585160.3.951.peg or 585160.3.1792.peg | -
1,4-dihydroxy-2-naphthoate octaprenyltransferase | 1,4-Dihydroxy-2-naphthoate + H+ + all-trans-Octaprenyl diphosphate → 2-Demethylmenaquinol 8 + CO2 + Diphosphate | cytosol | 2.5.1.74 | - | -
S-adenosylmethione:2-demthylmenaquinole methyltransferase (menaquinone 8) | 2-Demethylmenaquinol 8 + S-Adenosyl-L-methionine → S-Adenosyl-L-homocysteine + H+ + Menaquinol 8 | cytosol | 2.1.1.163 | - | -
2 succinyl 6 hydroxy 2 4 cyclohexadiene 1 carboxylate synthase | 2-Oxoglutarate + H+ + Isochorismate ⇌ 2-Succinyl-6-hydroxy-2,4-cyclohexadiene-1-carboxylate + CO2 + Pyruvate | cytosol | 4.2.99.20, 2.2.1.9 | - | -
O-succinylbenzoate-CoA synthase | 2-Succinyl-6-hydroxy-2,4-cyclohexadiene-1-carboxylate → H2O + o-Succinylbenzoate | cytosol | 4.2.1.- | 585160.3.1325.peg | -
o-succinylbenzoate-CoA ligase | ATP + CoA + o-Succinylbenzoate → AMP + Diphosphate + O-Succinylbenzoyl-CoA | cytosol | 6.2.1.26 | 585160.3.1326.peg | -
1,4-dihydroxy-2-naphthoyl-CoA synthase | H+ + O-Succinylbenzoyl-CoA → 1,4-Dihydroxy-2-naphthoyl-CoA + H2O | cytosol | - | SAXG_RS09000 | -
1,4-dihydroxy-2-naphthoyl-CoA hydrolase | 1,4-Dihydroxy-2-naphthoyl-CoA + H2O → CoA + 1,4-Dihydroxy-2-naphthoate + H+ | cytosol | - | 585160.3.402.peg | -
naphthoate synthase | O-Succinylbenzoyl-CoA → CoA + 1,4-Dihydroxy-2-naphthoate | cytosol | 4.1.3.36 | 585160.3.508.peg | -
4-hydroxybenzoate:pyruvate ligase, reversible | 4-hydroxybenzoate + Pyruvate ⇌ chorismate | cytosol | - | - | -
isochorismate synthase | chorismate ⇌ Isochorismate | cytosol | 5.4.99.6 | 585160.3.505.peg | -
2-succinyl-5-enolpyruvyl-6-hydroxy-3-cyclohexene-1-carboxylic-acid synthase | 2-Oxoglutarate + H+ + Isochorismate → 2-Succinyl-5-enolpyruvyl-6-hydroxy-3-cyclohexene-1-carboxylate + CO2 | cytosol | 2.2.1.9 | 585160.3.506.peg | -
2-succinyl-6-hydroxy-2,4-cyclohexadiene-1-carboxylate synthase | 2-Succinyl-5-enolpyruvyl-6-hydroxy-3-cyclohexene-1-carboxylate → 2-Succinyl-6-hydroxy-2,4-cyclohexadiene-1-carboxylate + Pyruvate | cytosol | 4.2.99.20 | 585160.3.507.peg | -

Genes: 585160.3.951.peg, 585160.3.1792.peg, 585160.3.504.peg, SAXG_RS09000, 585160.3.505.peg, 585160.3.402.peg, 585160.3.508.peg, 585160.3.506.peg, 585160.3.507.peg, 585160.3.1326.peg, 585160.3.1325.peg

Subsystem: Ubiquinone and other terpenoid-quinone biosynthesis